Alternate Carbon Metabolism in Homo sapiens
Subsystem of Generic genome-scale metabolic model of Homo sapiens (vttresearch/Comp2GPR), a genome-scale metabolic model of Homo sapiens. It holds 41 reactions and 67 genes.
The model file names no subsystems; reactions are grouped by the subsystem or pathway that their identifiers have in BiGG, VMH, KEGG or MetaCyc, so a group may be only a fragment of its pathway.

reaction | equation | compartment | EC | gene rule | PMID
MAR00068: Alkaline Phosphatase | DHAP + H2O => glycerone + Pi | cytosol | 3.1.3.1 | ALPL or ALPP or ALPG or ALPI | 3042787
MAR00450: ATP:glycerol 3-phosphotransferase | ATP + glycerol => ADP + H+ + sn-glycerol-3-phosphate | cytosol | 2.7.1.30 | GK5 or GK2 or GK or GK3 | 15845384, 6316940
MAR01521: methylmalonyl-CoA decarboxylase | H+ + methylmalonyl-CoA => CO2 + propanoyl-CoA | cytosol | 4.1.1.9 | MLYCD | 12123667, 12955715
MAR08078: OAA to 2-methylcitrate conversion | H2O + OAA + propanoyl-CoA => 2-methylcitrate + CoA + H+ | cytosol | - | - | -
MAR01812: Alpha, Alpha-Trehalase | H2O + trehalose => 2 glucose | cytosol | 3.2.1.28 | TREH or PGGHG | -
MAR03859: (R)-Lactate:ferricytochrome-c 2-oxidoreductase | D-lactate [cytosol] + 2 ferricytochrome C [mitochondria] => 2 ferrocytochrome C [mitochondria] + 2 H+ [cytosol] + pyruvate [cytosol] | several | 1.1.2.4 | LDHD | -
MAR08373: N-Acetylneuraminate pyruvate-lyase (N-acetyl-D-mannosamine-forming) | N-acetyl-D-mannosamine + pyruvate <=> N-acetylneuraminate | cytosol | 4.1.3.3 | NPL | -
MAR04128: UDP-glucose 4-epimerase | UDP-galactose <=> UDP-glucose | cytosol | 5.1.3.2 | GALE | 191453, 845161
MAR04131: UDP-glucose:alpha-D-galactose-1-phosphate uridylyltransferase | glucose-1-phosphate + UDP-galactose <=> alpha-D-galactose-1-phosphate + UDP-glucose | cytosol | 2.7.7.12 | GALT | -
MAR04130: galactokinase (galactose) | ATP + galactose => ADP + alpha-D-galactose-1-phosphate + H+ | cytosol | 2.7.1.6 | GALK1 or GALK2 | -
MAR04202: methanol:NAD+ oxidoreductase | methanol + NAD+ => formaldehyde + H+ + NADH | cytosol | 1.1.1.244 | ADHFE1 or ADH6 or ADH1A or ADH7 or ADH1B or ADH5 or ADH4 or ADH1C | -
MAR04319: ATP:D-fructose 6-phosphotransferase | ATP + fructose => ADP + fructose-6-phosphate + H+ | cytosol | 2.7.1.1 | HKDC1 or HK1 or HK2 or HK3 | 16906315, 7061426, 7150652, 8717435
MAR04383: D-mannose-6-phosphate aldose-ketose-isomerase | fructose-6-phosphate <=> mannose-6-phosphate | cytosol | 5.3.1.8 | MPI | 10571009, 12231825, 15033941, 2085314, 7702210, 8381960
MAR04385: D-mannose 6-phosphate 1,6-phosphomutase | mannose-6-phosphate => mannose-1-phosphate | cytosol | 5.4.2.8 | PMM1 or PMM2 | 10593562, 12889654, 15361947
MAR04354: D-Ribose 1,5-phosphomutase | ribose-1-phosphate <=> ribose-5-phosphate | cytosol | 5.4.2.2, 5.4.2.7 | PGM2 | 14953458, 3023765, 5769188, 8050998
MAR04350: ATP:D-ribose 5-phosphotransferase | ADP + H+ + ribose-5-phosphate <=> ATP + ribose | cytosol | 2.7.1.15 | RBKS | 13295274, 17618002
MAR04390: Glycerone phosphate phosphohydrolase | DHAP + H2O <=> glycerone + Pi | extracellular | 3.1.3.1 | ALPL or ALPP or ALPG or ALPI | 1730777, 3042787
MAR04396: alpha-D-glucose 1,6-phosphomutase | glucose-1-phosphate <=> glucose-6-phosphate | cytosol | 5.4.2.2, 5.4.2.5, 5.4.2.6 | PGM1 or PGM2 | 600270
MAR04465: D-glycerate:NADP+ 2-oxidoreductase | H+ + hydroxypyruvate + NADPH => glycerate + NADP+ | cytosol | 1.1.1.79, 1.1.1.81 | GRHPR | 2689175, 4835376, 8120891, 9463747
MAR04476: ATP:D-gluconate 6-phosphotransferase | 6-phospho-D-gluconate + ADP + H+ <=> ATP + D-gluconic acid | cytosol | 2.3.1.57 | IDNK | 10978316
MAR04490: ATP:D-mannose 6-phosphotransferase | ATP + mannose => ADP + H+ + mannose-6-phosphate | cytosol | 2.7.1.1 | HKDC1 or HK1 or HK2 or HK3 | 16906315, 7061426, 7150652, 8717435
MAR04528: ATP:N-acyl-D-mannosamine 6-phosphotransferase | ATP + N-acetyl-D-mannosamine => ADP + H+ + N-acetylmannosamine-6-phosphate | cytosol | 2.7.1.60 | GNE | 10431835, 6303311
MAR04595: ATP:D-xylulose 5-phosphotransferase | ADP + D-xylulose-5-phosphate + H+ <=> ATP + D-xylulose | cytosol | 2.7.1.17 | XYLB | -
MAR04629: N-Acetyl-D-glucosamine-6-phosphate amidohydrolase | H2O + N-acetylglucosamine-6-phosphate => acetate + glucosamine-6-phosphate | cytosol | 3.5.1.25 | AMDHD2 or CEMP1 | -
MAR04299: D-glucosamine-6-phosphate aminohydrolase (ketol isomerizing) | glucosamine-6-phosphate + H2O => fructose-6-phosphate + H+ + NH3 | cytosol | 3.5.99.6 | GNPDA1 or GNPDA2 | 10481053, 12965206, 14484386, 7577655
MAR06539: myo-Inositol:oxygen oxidoreductase | inositol + O2 => glucuronate + H+ + H2O | cytosol | 1.13.99.1 | MIOX | 15504367, 2226462, 6822903
MAR08074: ATP:2-deoxy-D-ribose 5-phosphotransferase | ATP + deoxyribose => 2-deoxy-D-ribose-5-phosphate + ADP + H+ | cytosol | 2.7.1.15 | RBKS | -
MAR04398: deoxyribose-phosphate aldolase | 2-deoxy-D-ribose-5-phosphate <=> acetaldehyde + D-glyceraldehyde 3-phosphate | cytosol | 4.1.2.4 | DERA | 4989681, 9226884
MAR01568: Acetaldehyde:NAD+ oxidoreductase | acetaldehyde + H2O + NAD+ => acetate + 2 H+ + NADH | cytosol | 1.2.1.4, 1.2.1.5 | ALDH3B1 or ALDH3A1 or ALDH3B2 or ALDH1A3 | 11790142, 2060039, 2549038, 4387261, 8155713, 8328987
MAR04283: Acetaldehyde:NADP+ oxidoreductase | acetaldehyde + H2O + NADP+ => acetate + 2 H+ + NADPH | cytosol | 1.2.1.5 | ALDH3B1 or ALDH3A1 or ALDH3B2 | 16411662, 2060039, 7779080, 8155713, 8605195, 9228057
MAR08191: beta-1,4-N-acetyl-galactosaminyltransferase (GD3) | GD3 + UDP-N-acetyl-D-galactosamine => GD2 + H+ + UDP | Golgi apparatus | 2.4.1.92 | B4GALNT1 | -
MAR08509: aldose reductase (D-lactaldehyde) | D-lactaldehyde + H+ + NADPH => NADP+ + propane-1,2-diol | cytosol | 1.1.1.21, 1.1.1.2 | AKR7A2 or AKR1B1 or AKR1A1 | -
MAR08508: propane-1,2-diol oxidation | NAD+ + propane-1,2-diol => H+ + lactaldehyde + NADH | cytosol | - | ADHFE1 or ADH6 or PTGR3 or ADH1A or ADH7 or ADH5 or ADH4 or ADH1C | -
MAR08503: aldehyde dehydrogenase (NADP(+)) (lactaldehyde) | H2O + lactaldehyde + NAD+ => 2 H+ + L-lactate + NADH | cytosol | 1.2.1.4, 1.2.1.5 | ALDH3B1 or ALDH3A2 or ALDH3A1 or ALDH3B2 or ALDH9A1 or ALDH7A1 | -
MAR08577: alpha-amylase (maltopentaose) | H2O + maltopentaose => glucose + maltotetraose | extracellular | 3.2.1.1 | LYZL1 or AMY1B or AMY1C or AMY1A or AMY2B or AMY2A | -
MAR08579: alpha-amylase (maltotetraose) | H2O + maltotetraose => glucose + maltotriose | extracellular | 3.2.1.1 | LYZL1 or AMY1B or AMY1C or AMY1A or AMY2B or AMY2A | -
MAR08591: alpha-glucosidase (maltotriose) | H2O + maltotriose => glucose + maltose | cytosol | 3.2.1.20 | GANC or MGAM | -
MAR08794: Phenylacetate:CoA ligase | ATP + CoA + phenylacetate => AMP + phenylacetyl-CoA + PPi | cytosol | - | - | -
MAR09558: 2-phosphoglycolate phosphohydrolase | 2-phosphoglycolate + H2O => glycolate + Pi | cytosol | 3.1.3.18 | PGP | -
MAR11394: acetate-CoA ligase (adp-forming) | ATP + CoA + propanoate => ADP + Pi + propanoyl-CoA | cytosol | 6.2.1.13 | ACSS2 | 10843999
MAR11429: 2-Methylisocitrate Dehydratase | H2O + (Z)-But-2-Ene-1,2,3-Tricarboxylate <=> (2S,3R)-3-Hydroxybutane-1,2,3-Tricarboxylate | cytosol | 4.2.1.99 | - | 7675781, 856801